Organism: Homo sapiens

## Associated metabolites
PC(18:1(12Z)-2OH(9,10)/16:0); PC(18:1(12Z)-2OH(9,10)/16:1(9Z)); PC(18:1(12Z)-2OH(9,10)/17:0); PC(18:1(12Z)-2OH(9,10)/18:0); PC(18:1(12Z)-2OH(9,10)/18:1(11Z)); PC(18:1(12Z)-2OH(9,10)/18:1(9Z)); PC(18:1(12Z)-2OH(9,10)/18:2(9Z,12Z)); PC(18:1(12Z)-2OH(9,10)/18:3(6Z,9Z,12Z)); PC(18:1(12Z)-2OH(9,10)/18:3(9Z,12Z,15Z)); PC(18:1(12Z)-2OH(9,10)/18:4(6Z,9Z,12Z,15Z)); PC(18:1(12Z)-2OH(9,10)/20:0); PC(18:1(12Z)-2OH(9,10)/20:1(11Z)); PC(18:1(12Z)-2OH(9,10)/20:2(11Z,14Z)); PC(18:1(12Z)-2OH(9,10)/20:3(5Z,8Z,11Z)); PC(18:1(12Z)-2OH(9,10)/20:3(8Z,11Z,14Z)); PC(18:1(12Z)-2OH(9,10)/20:4(5Z,8Z,11Z,14Z)); PC(18:1(12Z)-2OH(9,10)/20:4(8Z,11Z,14Z,17Z)); PC(18:1(12Z)-2OH(9,10)/20:5(5Z,8Z,11Z,14Z,17Z)); PC(18:1(12Z)-2OH(9,10)/22:0); PC(18:1(12Z)-2OH(9,10)/22:1(13Z)); PC(18:1(12Z)-2OH(9,10)/22:2(13Z,16Z)); PC(18:1(12Z)-2OH(9,10)/22:3(10Z,13Z,16Z)); PC(18:1(12Z)-2OH(9,10)/22:4(7Z,10Z,13Z,16Z)); PC(18:1(12Z)-2OH(9,10)/22:5(4Z,7Z,10Z,13Z,16Z)); PC(18:1(12Z)-2OH(9,10)/22:5(7Z,10Z,13Z,16Z,19Z)); PC(18:1(12Z)-2OH(9,10)/22:6(4Z,7Z,10Z,13Z,16Z,19Z)); PC(18:1(12Z)-2OH(9,10)/24:0); PC(18:1(12Z)-2OH(9,10)/24:1(15Z)); PC(18:1(12Z)-2OH(9,10)/2:0); PC(18:1(12Z)-2OH(9,10)/DiMe(11,3)); PC(18:1(12Z)-2OH(9,10)/DiMe(11,5)); PC(18:1(12Z)-2OH(9,10)/DiMe(13,5)); PC(18:1(12Z)-2OH(9,10)/DiMe(9,3)); PC(18:1(12Z)-2OH(9,10)/DiMe(9,5)); PC(18:1(12Z)-2OH(9,10)/P-16:0); PC(18:1(12Z)-2OH(9,10)/P-18:0); PC(18:1(12Z)-2OH(9,10)/P-18:1(11Z)); PC(18:1(12Z)-2OH(9,10)/P-18:1(9Z)); PC(18:1(12Z)-O(9S,10R)/14:0); PC(18:1(12Z)-O(9S,10R)/14:1(9Z)); PC(18:1(12Z)-O(9S,10R)/15:0); PC(18:1(12Z)-O(9S,10R)/16:0); PC(18:1(12Z)-O(9S,10R)/16:1(9Z)); PC(18:1(12Z)-O(9S,10R)/17:0); PC(18:1(12Z)-O(9S,10R)/18:0); PC(18:1(12Z)-O(9S,10R)/18:1(11Z)); PC(18:1(12Z)-O(9S,10R)/18:1(9Z)); PC(18:1(12Z)-O(9S,10R)/18:2(9Z,12Z)); PC(18:1(12Z)-O(9S,10R)/18:3(6Z,9Z,12Z)); PC(18:1(12Z)-O(9S,10R)/18:3(9Z,12Z,15Z)); PC(18:1(12Z)-O(9S,10R)/18:4(6Z,9Z,12Z,15Z)); PC(18:1(12Z)-O(9S,10R)/20:0); PC(18:1(12Z)-O(9S,10R)/20:1(11Z)); PC(18:1(12Z)-O(9S,10R)/20:2(11Z,14Z)); PC(18:1(12Z)-O(9S,10R)/20:3(5Z,8Z,11Z)); PC(18:1(12Z)-O(9S,10R)/20:3(8Z,11Z,14Z)); PC(18:1(12Z)-O(9S,10R)/20:4(5Z,8Z,11Z,14Z)); PC(18:1(12Z)-O(9S,10R)/20:4(8Z,11Z,14Z,17Z)); PC(18:1(12Z)-O(9S,10R)/20:5(5Z,8Z,11Z,14Z,17Z)); PC(18:1(12Z)-O(9S,10R)/22:0); PC(18:1(12Z)-O(9S,10R)/22:1(13Z)); PC(18:1(12Z)-O(9S,10R)/22:2(13Z,16Z)); PC(18:1(12Z)-O(9S,10R)/22:3(10Z,13Z,16Z)); PC(18:1(12Z)-O(9S,10R)/22:4(7Z,10Z,13Z,16Z)); PC(18:1(12Z)-O(9S,10R)/22:5(4Z,7Z,10Z,13Z,16Z)); PC(18:1(12Z)-O(9S,10R)/22:5(7Z,10Z,13Z,16Z,19Z)); PC(18:1(12Z)-O(9S,10R)/22:6(4Z,7Z,10Z,13Z,16Z,19Z)); PC(18:1(12Z)-O(9S,10R)/24:0); PC(18:1(12Z)-O(9S,10R)/24:1(15Z)); PC(18:1(12Z)-O(9S,10R)/2:0); PC(18:1(12Z)-O(9S,10R)/DiMe(11,3)); PC(18:1(12Z)-O(9S,10R)/DiMe(11,5)); PC(18:1(12Z)-O(9S,10R)/DiMe(13,5)); PC(18:1(12Z)-O(9S,10R)/DiMe(9,3)); PC(18:1(12Z)-O(9S,10R)/DiMe(9,5)); PC(18:1(12Z)-O(9S,10R)/P-16:0); PC(18:1(12Z)-O(9S,10R)/P-18:0); PC(18:1(12Z)-O(9S,10R)/P-18:1(11Z)); PC(18:1(12Z)-O(9S,10R)/P-18:1(9Z)); PC(18:1(6Z)/0:0); PC(18:1(9Z)-O(12,13)/14:0); PC(18:1(9Z)-O(12,13)/14:1(9Z)); PC(18:1(9Z)-O(12,13)/15:0); PC(18:1(9Z)-O(12,13)/16:0); PC(18:1(9Z)-O(12,13)/16:1(9Z)); PC(18:1(9Z)-O(12,13)/17:0); PC(18:1(9Z)-O(12,13)/18:0); PC(18:1(9Z)-O(12,13)/18:1(11Z)); PC(18:1(9Z)-O(12,13)/18:1(9Z)); PC(18:1(9Z)-O(12,13)/18:2(9Z,12Z)); PC(18:1(9Z)-O(12,13)/18:3(6Z,9Z,12Z)); PC(18:1(9Z)-O(12,13)/18:3(9Z,12Z,15Z)); PC(18:1(9Z)-O(12,13)/18:4(6Z,9Z,12Z,15Z)); PC(18:1(9Z)-O(12,13)/20:0); PC(18:1(9Z)-O(12,13)/20:1(11Z)); PC(18:1(9Z)-O(12,13)/20:2(11Z,14Z)); PC(18:1(9Z)-O(12,13)/20:3(5Z,8Z,11Z)); PC(18:1(9Z)-O(12,13)/20:3(8Z,11Z,14Z)); PC(18:1(9Z)-O(12,13)/20:4(5Z,8Z,11Z,14Z)); PC(18:1(9Z)-O(12,13)/20:4(8Z,11Z,14Z,17Z)); PC(18:1(9Z)-O(12,13)/20:5(5Z,8Z,11Z,14Z,17Z)); PC(18:1(9Z)-O(12,13)/22:0); PC(18:1(9Z)-O(12,13)/22:1(13Z)); PC(18:1(9Z)-O(12,13)/22:2(13Z,16Z)); PC(18:1(9Z)-O(12,13)/22:3(10Z,13Z,16Z)); PC(18:1(9Z)-O(12,13)/22:4(7Z,10Z,13Z,16Z)); PC(18:1(9Z)-O(12,13)/22:5(4Z,7Z,10Z,13Z,16Z)); PC(18:1(9Z)-O(12,13)/22:5(7Z,10Z,13Z,16Z,19Z)); PC(18:1(9Z)-O(12,13)/22:6(4Z,7Z,10Z,13Z,16Z,19Z)); PC(18:1(9Z)-O(12,13)/24:0); PC(18:1(9Z)-O(12,13)/24:1(15Z)); PC(18:1(9Z)-O(12,13)/2:0); PC(18:1(9Z)-O(12,13)/DiMe(11,3)); PC(18:1(9Z)-O(12,13)/DiMe(11,5)); PC(18:1(9Z)-O(12,13)/DiMe(13,5)); PC(18:1(9Z)-O(12,13)/DiMe(9,3)); PC(18:1(9Z)-O(12,13)/DiMe(9,5)); PC(18:1(9Z)-O(12,13)/P-16:0); PC(18:1(9Z)-O(12,13)/P-18:0); PC(18:1(9Z)-O(12,13)/P-18:1(11Z)); PC(18:1(9Z)-O(12,13)/P-18:1(9Z)); PC(18:1(9Z)/17:0); PC(18:1(9Z)/18:1(12Z)-2OH(9,10)); PC(18:1(9Z)/18:1(12Z)-O(9S,10R)); PC(18:1(9Z)/18:1(9Z)-O(12,13)); PC(18:1(9Z)/18:2(10E,12Z)+=O(9)); PC(18:1(9Z)/18:2(6Z,9Z)); PC(18:1(9Z)/18:2(9Z,11E)+=O(13)); PC(18:1(9Z)/18:3(10,12,15)-OH(9)); PC(18:1(9Z)/18:3(9,11,15)-OH(13)); PC(18:1(9Z)/20:3(5Z,11Z,14Z)-O(8,9)); PC(18:1(9Z)/20:3(5Z,8Z,11Z)-O(14R,15S)); PC(18:1(9Z)/20:3(5Z,8Z,14Z)-O(11S,12R)); PC(18:1(9Z)/20:3(6,8,11)-OH(5)); PC(18:1(9Z)/20:3(8Z,11Z,14Z)-2OH(5,6)); PC(18:1(9Z)/20:3(8Z,11Z,14Z)-O(5,6)); PC(18:1(9Z)/20:4(5E,8Z,12Z,14Z)-OH(11R)); PC(18:1(9Z)/20:4(5Z,7E,11Z,14Z)-OH(9)); PC(18:1(9Z)/20:4(5Z,8Z,10E,14Z)-OH(12S)); PC(18:1(9Z)/20:4(5Z,8Z,11Z,13E)+=O(15)); PC(18:1(9Z)/20:4(5Z,8Z,11Z,13E)-OH(15S)); PC(18:1(9Z)/20:4(5Z,8Z,11Z,14Z)-OH(16R)); PC(18:1(9Z)/20:4(5Z,8Z,11Z,14Z)-OH(17)); PC(18:1(9Z)/20:4(5Z,8Z,11Z,14Z)-OH(18R)); PC(18:1(9Z)/20:4(5Z,8Z,11Z,14Z)-OH(19S)); PC(18:1(9Z)/20:4(5Z,8Z,11Z,14Z)-OH(20)); PC(18:1(9Z)/20:4(6E,8Z,11Z,13E)-2OH(5S,15S)); PC(18:1(9Z)/20:4(6E,8Z,11Z,14Z)+=O(5)); PC(18:1(9Z)/20:4(6E,8Z,11Z,14Z)-OH(5S)); PC(18:1(9Z)/20:4(6Z,8E,10E,14Z)-2OH(5S,12R)); PC(18:1(9Z)/20:4(7E,9E,11Z,13E)-3OH(5S,6R,15S)); PC(18:1(9Z)/20:4(8Z,11Z,14Z,17Z)-2OH(5S,6R)); PC(18:1(9Z)/20:5(5Z,8Z,10E,14Z,17Z)-OH(12)); PC(18:1(9Z)/20:5(5Z,8Z,11Z,14Z,16E)-OH(18)); PC(18:1(9Z)/20:5(5Z,8Z,11Z,14Z,16E)-OH(18R)); PC(18:1(9Z)/20:5(6E,8Z,11Z,14Z,17Z)-OH(5)); PC(18:1(9Z)/20:5(7Z,9Z,11E,13E,17Z)-3OH(5,6,15)); PC(18:1(9Z)/22:5(4Z,7Z,10Z,13Z,19Z)-O(16,17)); PC(18:1(9Z)/22:6(4Z,7Z,10Z,12E,16Z,19Z)-OH(14)); PC(18:1(9Z)/22:6(4Z,7Z,10Z,13E,15E,19Z)-OH(17)); PC(18:1(9Z)/22:6(4Z,7Z,11E,13Z,15E,19Z)-2OH(10S,17)); PC(18:1(9Z)/22:6(4Z,8Z,10Z,13Z,16Z,19Z)-OH(7)); PC(18:1(9Z)/22:6(5Z,7Z,10Z,13Z,16Z,19Z)-OH(4)); PC(18:1(9Z)/22:6(5Z,8E,10Z,13Z,15E,19Z)-2OH(7S, 17S)); PC(18:1(9Z)/5-iso PGF2VI); PC(18:1(9Z)/6 keto-PGF1alpha); PC(18:1(9Z)/LTE4); PC(18:1(9Z)/PGD1); PC(18:1(9Z)/PGD2); PC(18:1(9Z)/PGE1); PC(18:1(9Z)/PGE2); PC(18:1(9Z)/PGF1alpha); PC(18:1(9Z)/PGF2alpha); PC(18:1(9Z)/PGJ2); PC(18:1(9Z)/TXB2); PC(18:2(10E,12Z)+=O(9)/14:0); PC(18:2(10E,12Z)+=O(9)/14:1(9Z)); PC(18:2(10E,12Z)+=O(9)/15:0); PC(18:2(10E,12Z)+=O(9)/16:0); PC(18:2(10E,12Z)+=O(9)/16:1(9Z)); PC(18:2(10E,12Z)+=O(9)/17:0); PC(18:2(10E,12Z)+=O(9)/18:0); PC(18:2(10E,12Z)+=O(9)/18:1(11Z)); PC(18:2(10E,12Z)+=O(9)/18:1(9Z)); PC(18:2(10E,12Z)+=O(9)/18:2(9Z,12Z)); PC(18:2(10E,12Z)+=O(9)/18:3(6Z,9Z,12Z)); PC(18:2(10E,12Z)+=O(9)/18:3(9Z,12Z,15Z)); PC(18:2(10E,12Z)+=O(9)/18:4(6Z,9Z,12Z,15Z)); PC(18:2(10E,12Z)+=O(9)/20:0); PC(18:2(10E,12Z)+=O(9)/20:1(11Z)); PC(18:2(10E,12Z)+=O(9)/20:2(11Z,14Z)); PC(18:2(10E,12Z)+=O(9)/20:3(5Z,8Z,11Z)); PC(18:2(10E,12Z)+=O(9)/20:3(8Z,11Z,14Z)); PC(18:2(10E,12Z)+=O(9)/20:4(5Z,8Z,11Z,14Z)); PC(18:2(10E,12Z)+=O(9)/20:4(8Z,11Z,14Z,17Z)); PC(18:2(10E,12Z)+=O(9)/20:5(5Z,8Z,11Z,14Z,17Z)); PC(18:2(10E,12Z)+=O(9)/22:0); PC(18:2(10E,12Z)+=O(9)/22:1(13Z)); PC(18:2(10E,12Z)+=O(9)/22:2(13Z,16Z)); PC(18:2(10E,12Z)+=O(9)/22:3(10Z,13Z,16Z)); PC(18:2(10E,12Z)+=O(9)/22:4(7Z,10Z,13Z,16Z)); PC(18:2(10E,12Z)+=O(9)/22:5(4Z,7Z,10Z,13Z,16Z)); PC(18:2(10E,12Z)+=O(9)/22:5(7Z,10Z,13Z,16Z,19Z)); PC(18:2(10E,12Z)+=O(9)/22:6(4Z,7Z,10Z,13Z,16Z,19Z)); PC(18:2(10E,12Z)+=O(9)/24:0); PC(18:2(10E,12Z)+=O(9)/24:1(15Z)); PC(18:2(10E,12Z)+=O(9)/2:0); PC(18:2(10E,12Z)+=O(9)/DiMe(11,3)); PC(18:2(10E,12Z)+=O(9)/DiMe(11,5)); PC(18:2(10E,12Z)+=O(9)/DiMe(13,5)); PC(18:2(10E,12Z)+=O(9)/DiMe(9,3)); PC(18:2(10E,12Z)+=O(9)/DiMe(9,5)); PC(18:2(10E,12Z)+=O(9)/P-16:0); PC(18:2(10E,12Z)+=O(9)/P-18:0); PC(18:2(10E,12Z)+=O(9)/P-18:1(11Z)); PC(18:2(10E,12Z)+=O(9)/P-18:1(9Z)); PC(18:2(9Z,11E)+=O(13)/14:0); PC(18:2(9Z,11E)+=O(13)/14:1(9Z)); PC(18:2(9Z,11E)+=O(13)/15:0); PC(18:2(9Z,11E)+=O(13)/16:0); PC(18:2(9Z,11E)+=O(13)/16:1(9Z)); PC(18:2(9Z,11E)+=O(13)/17:0); PC(18:2(9Z,11E)+=O(13)/18:0); PC(18:2(9Z,11E)+=O(13)/18:1(11Z)); PC(18:2(9Z,11E)+=O(13)/18:1(9Z)); PC(18:2(9Z,11E)+=O(13)/18:2(9Z,12Z)); PC(18:2(9Z,11E)+=O(13)/18:3(6Z,9Z,12Z)); PC(18:2(9Z,11E)+=O(13)/18:3(9Z,12Z,15Z)); PC(18:2(9Z,11E)+=O(13)/18:4(6Z,9Z,12Z,15Z)); PC(18:2(9Z,11E)+=O(13)/20:0); PC(18:2(9Z,11E)+=O(13)/20:1(11Z)); PC(18:2(9Z,11E)+=O(13)/20:2(11Z,14Z)); PC(18:2(9Z,11E)+=O(13)/20:3(5Z,8Z,11Z)); PC(18:2(9Z,11E)+=O(13)/20:3(8Z,11Z,14Z)); PC(18:2(9Z,11E)+=O(13)/20:4(5Z,8Z,11Z,14Z)); PC(18:2(9Z,11E)+=O(13)/20:4(8Z,11Z,14Z,17Z)); PC(18:2(9Z,11E)+=O(13)/20:5(5Z,8Z,11Z,14Z,17Z)); PC(18:2(9Z,11E)+=O(13)/22:0); PC(18:2(9Z,11E)+=O(13)/22:1(13Z)); PC(18:2(9Z,11E)+=O(13)/22:2(13Z,16Z)); PC(18:2(9Z,11E)+=O(13)/22:3(10Z,13Z,16Z)); PC(18:2(9Z,11E)+=O(13)/22:4(7Z,10Z,13Z,16Z)); PC(18:2(9Z,11E)+=O(13)/22:5(4Z,7Z,10Z,13Z,16Z)); PC(18:2(9Z,11E)+=O(13)/22:5(7Z,10Z,13Z,16Z,19Z)); PC(18:2(9Z,11E)+=O(13)/22:6(4Z,7Z,10Z,13Z,16Z,19Z)); PC(18:2(9Z,11E)+=O(13)/24:0); PC(18:2(9Z,11E)+=O(13)/24:1(15Z)); PC(18:2(9Z,11E)+=O(13)/2:0); PC(18:2(9Z,11E)+=O(13)/DiMe(11,3)); PC(18:2(9Z,11E)+=O(13)/DiMe(11,5)); PC(18:2(9Z,11E)+=O(13)/DiMe(13,5)); PC(18:2(9Z,11E)+=O(13)/DiMe(9,3)); PC(18:2(9Z,11E)+=O(13)/DiMe(9,5)); PC(18:2(9Z,11E)+=O(13)/P-16:0); PC(18:2(9Z,11E)+=O(13)/P-18:0); PC(18:2(9Z,11E)+=O(13)/P-18:1(11Z)); PC(18:2(9Z,11E)+=O(13)/P-18:1(9Z)); PC(18:2(9Z,12Z)/17:0); PC(18:2(9Z,12Z)/18:1(12Z)-2OH(9,10)); PC(18:2(9Z,12Z)/18:1(12Z)-O(9S,10R)); PC(18:2(9Z,12Z)/18:1(9Z)-O(12,13)); PC(18:2(9Z,12Z)/18:2(10E,12Z)+=O(9)); PC(18:2(9Z,12Z)/18:2(9Z,11E)+=O(13)); PC(18:2(9Z,12Z)/18:3(10,12,15)-OH(9)); PC(18:2(9Z,12Z)/18:3(9,11,15)-OH(13)); PC(18:2(9Z,12Z)/19:0); PC(18:2(9Z,12Z)/20:3(5Z,11Z,14Z)-O(8,9)); PC(18:2(9Z,12Z)/20:3(5Z,8Z,11Z)-O(14R,15S)); PC(18:2(9Z,12Z)/20:3(5Z,8Z,14Z)-O(11S,12R)); PC(18:2(9Z,12Z)/20:3(6,8,11)-OH(5)); PC(18:2(9Z,12Z)/20:3(8Z,11Z,14Z)-2OH(5,6)); PC(18:2(9Z,12Z)/20:3(8Z,11Z,14Z)-O(5,6)); PC(18:2(9Z,12Z)/20:4(5E,8Z,12Z,14Z)-OH(11R)); PC(18:2(9Z,12Z)/20:4(5Z,7E,11Z,14Z)-OH(9)); PC(18:2(9Z,12Z)/20:4(5Z,8Z,10E,14Z)-OH(12S)); PC(18:2(9Z,12Z)/20:4(5Z,8Z,11Z,13E)+=O(15)); PC(18:2(9Z,12Z)/20:4(5Z,8Z,11Z,13E)-OH(15S)); PC(18:2(9Z,12Z)/20:4(5Z,8Z,11Z,14Z)-OH(16R)); PC(18:2(9Z,12Z)/20:4(5Z,8Z,11Z,14Z)-OH(17)); PC(18:2(9Z,12Z)/20:4(5Z,8Z,11Z,14Z)-OH(18R)); PC(18:2(9Z,12Z)/20:4(5Z,8Z,11Z,14Z)-OH(19S)); PC(18:2(9Z,12Z)/20:4(5Z,8Z,11Z,14Z)-OH(20)); PC(18:2(9Z,12Z)/20:4(6E,8Z,11Z,13E)-2OH(5S,15S)); PC(18:2(9Z,12Z)/20:4(6E,8Z,11Z,14Z)+=O(5)); PC(18:2(9Z,12Z)/20:4(6E,8Z,11Z,14Z)-OH(5S)); PC(18:2(9Z,12Z)/20:4(6Z,8E,10E,14Z)-2OH(5S,12R)); PC(18:2(9Z,12Z)/20:4(7E,9E,11Z,13E)-3OH(5S,6R,15S)); PC(18:2(9Z,12Z)/20:4(8Z,11Z,14Z,17Z)-2OH(5S,6R)); PC(18:2(9Z,12Z)/20:5(5Z,8Z,10E,14Z,17Z)-OH(12)); PC(18:2(9Z,12Z)/20:5(5Z,8Z,11Z,14Z,16E)-OH(18)); PC(18:2(9Z,12Z)/20:5(5Z,8Z,11Z,14Z,16E)-OH(18R)); PC(18:2(9Z,12Z)/20:5(6E,8Z,11Z,14Z,17Z)-OH(5)); PC(18:2(9Z,12Z)/20:5(7Z,9Z,11E,13E,17Z)-3OH(5,6,15)); PC(18:2(9Z,12Z)/22:5(4Z,7Z,10Z,13Z,19Z)-O(16,17)); PC(18:2(9Z,12Z)/22:6(4Z,7Z,10Z,12E,16Z,19Z)-OH(14)); PC(18:2(9Z,12Z)/22:6(4Z,7Z,10Z,13E,15E,19Z)-OH(17)); PC(18:2(9Z,12Z)/22:6(4Z,7Z,11E,13Z,15E,19Z)-2OH(10S,17)); PC(18:2(9Z,12Z)/22:6(4Z,8Z,10Z,13Z,16Z,19Z)-OH(7)); PC(18:2(9Z,12Z)/22:6(5Z,7Z,10Z,13Z,16Z,19Z)-OH(4)); PC(18:2(9Z,12Z)/22:6(5Z,8E,10Z,13Z,15E,19Z)-2OH(7S, 17S)); PC(18:2(9Z,12Z)/5-iso PGF2VI); PC(18:2(9Z,12Z)/6 keto-PGF1alpha); PC(18:2(9Z,12Z)/LTE4); PC(18:2(9Z,12Z)/PGD1); PC(18:2(9Z,12Z)/PGD2); PC(18:2(9Z,12Z)/PGE1); PC(18:2(9Z,12Z)/PGE2); PC(18:2(9Z,12Z)/PGF1alpha); PC(18:2(9Z,12Z)/PGJ2); PC(18:2(9Z,12Z)/TXB2); PC(18:3(10,12,15)-OH(9)/14:0); PC(18:3(10,12,15)-OH(9)/14:1(9Z)); PC(18:3(10,12,15)-OH(9)/15:0); PC(18:3(10,12,15)-OH(9)/16:0); PC(18:3(10,12,15)-OH(9)/16:1(9Z)); PC(18:3(10,12,15)-OH(9)/17:0); PC(18:3(10,12,15)-OH(9)/18:0); PC(18:3(10,12,15)-OH(9)/18:1(11Z)); PC(18:3(10,12,15)-OH(9)/18:1(9Z)); PC(18:3(10,12,15)-OH(9)/18:2(9Z,12Z)); PC(18:3(10,12,15)-OH(9)/18:3(6Z,9Z,12Z)); PC(18:3(10,12,15)-OH(9)/18:3(9Z,12Z,15Z)); PC(18:3(10,12,15)-OH(9)/18:4(6Z,9Z,12Z,15Z)); PC(18:3(10,12,15)-OH(9)/20:0); PC(18:3(10,12,15)-OH(9)/20:1(11Z)); PC(18:3(10,12,15)-OH(9)/20:2(11Z,14Z)); PC(18:3(10,12,15)-OH(9)/20:3(5Z,8Z,11Z)); PC(18:3(10,12,15)-OH(9)/20:3(8Z,11Z,14Z)); PC(18:3(10,12,15)-OH(9)/20:4(5Z,8Z,11Z,14Z)); PC(18:3(10,12,15)-OH(9)/20:4(8Z,11Z,14Z,17Z)); PC(18:3(10,12,15)-OH(9)/20:5(5Z,8Z,11Z,14Z,17Z)); PC(18:3(10,12,15)-OH(9)/22:0); PC(18:3(10,12,15)-OH(9)/22:1(13Z)); PC(18:3(10,12,15)-OH(9)/22:2(13Z,16Z)); PC(18:3(10,12,15)-OH(9)/22:3(10Z,13Z,16Z)); PC(18:3(10,12,15)-OH(9)/22:4(7Z,10Z,13Z,16Z)); PC(18:3(10,12,15)-OH(9)/22:5(4Z,7Z,10Z,13Z,16Z)); PC(18:3(10,12,15)-OH(9)/22:5(7Z,10Z,13Z,16Z,19Z)); PC(18:3(10,12,15)-OH(9)/22:6(4Z,7Z,10Z,13Z,16Z,19Z)); PC(18:3(10,12,15)-OH(9)/24:0); PC(18:3(10,12,15)-OH(9)/24:1(15Z)); PC(18:3(10,12,15)-OH(9)/2:0); PC(18:3(10,12,15)-OH(9)/DiMe(11,3)); PC(18:3(10,12,15)-OH(9)/DiMe(11,5)); PC(18:3(10,12,15)-OH(9)/DiMe(13,5)); PC(18:3(10,12,15)-OH(9)/DiMe(9,3)); PC(18:3(10,12,15)-OH(9)/DiMe(9,5)); PC(18:3(10,12,15)-OH(9)/P-16:0); PC(18:3(10,12,15)-OH(9)/P-18:0); PC(18:3(10,12,15)-OH(9)/P-18:1(11Z)); PC(18:3(10,12,15)-OH(9)/P-18:1(9Z)); PC(18:3(6Z,9Z,12Z)/18:1(12Z)-2OH(9,10)); PC(18:3(6Z,9Z,12Z)/18:1(12Z)-O(9S,10R)); PC(18:3(6Z,9Z,12Z)/18:1(9Z)-O(12,13)); PC(18:3(6Z,9Z,12Z)/18:2(10E,12Z)+=O(9)); PC(18:3(6Z,9Z,12Z)/18:2(9Z,11E)+=O(13)); PC(18:3(6Z,9Z,12Z)/18:3(10,12,15)-OH(9)); PC(18:3(6Z,9Z,12Z)/18:3(9,11,15)-OH(13)); PC(18:3(6Z,9Z,12Z)/20:3(5Z,11Z,14Z)-O(8,9)); PC(18:3(6Z,9Z,12Z)/20:3(5Z,8Z,11Z)-O(14R,15S)); PC(18:3(6Z,9Z,12Z)/20:3(5Z,8Z,14Z)-O(11S,12R)); PC(18:3(6Z,9Z,12Z)/20:3(6,8,11)-OH(5)); PC(18:3(6Z,9Z,12Z)/20:3(8Z,11Z,14Z)-2OH(5,6)); PC(18:3(6Z,9Z,12Z)/20:3(8Z,11Z,14Z)-O(5,6)); PC(18:3(6Z,9Z,12Z)/20:4(5E,8Z,12Z,14Z)-OH(11R)); PC(18:3(6Z,9Z,12Z)/20:4(5Z,7E,11Z,14Z)-OH(9)); PC(18:3(6Z,9Z,12Z)/20:4(5Z,8Z,10E,14Z)-OH(12S)); PC(18:3(6Z,9Z,12Z)/20:4(5Z,8Z,11Z,13E)+=O(15)); PC(18:3(6Z,9Z,12Z)/20:4(5Z,8Z,11Z,13E)-OH(15S)); PC(18:3(6Z,9Z,12Z)/20:4(5Z,8Z,11Z,14Z)-OH(16R)); PC(18:3(6Z,9Z,12Z)/20:4(5Z,8Z,11Z,14Z)-OH(17)); PC(18:3(6Z,9Z,12Z)/20:4(5Z,8Z,11Z,14Z)-OH(18R)); PC(18:3(6Z,9Z,12Z)/20:4(5Z,8Z,11Z,14Z)-OH(19S)); PC(18:3(6Z,9Z,12Z)/20:4(5Z,8Z,11Z,14Z)-OH(20)); PC(18:3(6Z,9Z,12Z)/20:4(6E,8Z,11Z,13E)-2OH(5S,15S)); PC(18:3(6Z,9Z,12Z)/20:4(6E,8Z,11Z,14Z)+=O(5)); PC(18:3(6Z,9Z,12Z)/20:4(6E,8Z,11Z,14Z)-OH(5S)); PC(18:3(6Z,9Z,12Z)/20:4(6Z,8E,10E,14Z)-2OH(5S,12R)); PC(18:3(6Z,9Z,12Z)/20:4(7E,9E,11Z,13E)-3OH(5S,6R,15S)); PC(18:3(6Z,9Z,12Z)/20:4(8Z,11Z,14Z,17Z)-2OH(5S,6R)); PC(18:3(6Z,9Z,12Z)/20:5(5Z,8Z,10E,14Z,17Z)-OH(12)); PC(18:3(6Z,9Z,12Z)/20:5(5Z,8Z,11Z,14Z,16E)-OH(18)); PC(18:3(6Z,9Z,12Z)/20:5(5Z,8Z,11Z,14Z,16E)-OH(18R)); PC(18:3(6Z,9Z,12Z)/20:5(6E,8Z,11Z,14Z,17Z)-OH(5)); PC(18:3(6Z,9Z,12Z)/20:5(7Z,9Z,11E,13E,17Z)-3OH(5,6,15)); PC(18:3(6Z,9Z,12Z)/22:5(4Z,7Z,10Z,13Z,19Z)-O(16,17)); PC(18:3(6Z,9Z,12Z)/22:6(4Z,7Z,10Z,12E,16Z,19Z)-OH(14)); PC(18:3(6Z,9Z,12Z)/22:6(4Z,7Z,10Z,13E,15E,19Z)-OH(17)); PC(18:3(6Z,9Z,12Z)/22:6(4Z,7Z,11E,13Z,15E,19Z)-2OH(10S,17)); PC(18:3(6Z,9Z,12Z)/22:6(4Z,8Z,10Z,13Z,16Z,19Z)-OH(7)); PC(18:3(6Z,9Z,12Z)/22:6(5Z,7Z,10Z,13Z,16Z,19Z)-OH(4)); PC(18:3(6Z,9Z,12Z)/22:6(5Z,8E,10Z,13Z,15E,19Z)-2OH(7S, 17S)); PC(18:3(6Z,9Z,12Z)/5-iso PGF2VI); PC(18:3(6Z,9Z,12Z)/6 keto-PGF1alpha); PC(18:3(6Z,9Z,12Z)/LTE4); PC(18:3(6Z,9Z,12Z)/PGD1); PC(18:3(6Z,9Z,12Z)/PGD2); PC(18:3(6Z,9Z,12Z)/PGE1); PC(18:3(6Z,9Z,12Z)/PGE2); PC(18:3(6Z,9Z,12Z)/PGF1alpha); PC(18:3(6Z,9Z,12Z)/PGF2alpha); PC(18:3(6Z,9Z,12Z)/PGJ2); PC(18:3(6Z,9Z,12Z)/TXB2); PC(18:3(9,11,15)-OH(13)/14:0); PC(18:3(9,11,15)-OH(13)/14:1(9Z)); PC(18:3(9,11,15)-OH(13)/15:0); PC(18:3(9,11,15)-OH(13)/16:0); PC(18:3(9,11,15)-OH(13)/16:1(9Z)); PC(18:3(9,11,15)-OH(13)/17:0); PC(18:3(9,11,15)-OH(13)/18:0); PC(18:3(9,11,15)-OH(13)/18:1(11Z)); PC(18:3(9,11,15)-OH(13)/18:1(9Z)); PC(18:3(9,11,15)-OH(13)/18:2(9Z,12Z)); PC(18:3(9,11,15)-OH(13)/18:3(6Z,9Z,12Z)); PC(18:3(9,11,15)-OH(13)/18:3(9Z,12Z,15Z)); PC(18:3(9,11,15)-OH(13)/18:4(6Z,9Z,12Z,15Z)); PC(18:3(9,11,15)-OH(13)/20:0); PC(18:3(9,11,15)-OH(13)/20:1(11Z)); PC(18:3(9,11,15)-OH(13)/20:2(11Z,14Z)); PC(18:3(9,11,15)-OH(13)/20:3(5Z,8Z,11Z)); PC(18:3(9,11,15)-OH(13)/20:3(8Z,11Z,14Z)); PC(18:3(9,11,15)-OH(13)/20:4(5Z,8Z,11Z,14Z)); PC(18:3(9,11,15)-OH(13)/20:4(8Z,11Z,14Z,17Z)); PC(18:3(9,11,15)-OH(13)/20:5(5Z,8Z,11Z,14Z,17Z)); PC(18:3(9,11,15)-OH(13)/22:0); PC(18:3(9,11,15)-OH(13)/22:1(13Z)); PC(18:3(9,11,15)-OH(13)/22:2(13Z,16Z)); PC(18:3(9,11,15)-OH(13)/22:3(10Z,13Z,16Z)); PC(18:3(9,11,15)-OH(13)/22:4(7Z,10Z,13Z,16Z)); PC(18:3(9,11,15)-OH(13)/22:5(4Z,7Z,10Z,13Z,16Z)); PC(18:3(9,11,15)-OH(13)/22:5(7Z,10Z,13Z,16Z,19Z)); PC(18:3(9,11,15)-OH(13)/22:6(4Z,7Z,10Z,13Z,16Z,19Z)); PC(18:3(9,11,15)-OH(13)/24:0); PC(18:3(9,11,15)-OH(13)/24:1(15Z)); PC(18:3(9,11,15)-OH(13)/2:0); PC(18:3(9,11,15)-OH(13)/DiMe(11,3)); PC(18:3(9,11,15)-OH(13)/DiMe(11,5)); PC(18:3(9,11,15)-OH(13)/DiMe(13,5)); PC(18:3(9,11,15)-OH(13)/DiMe(9,3)); PC(18:3(9,11,15)-OH(13)/DiMe(9,5)); PC(18:3(9,11,15)-OH(13)/P-16:0); PC(18:3(9,11,15)-OH(13)/P-18:0); PC(18:3(9,11,15)-OH(13)/P-18:1(11Z)); PC(18:3(9,11,15)-OH(13)/P-18:1(9Z)); PC(18:3(9Z,12Z,15Z)/18:1(12Z)-2OH(9,10)); PC(18:3(9Z,12Z,15Z)/18:1(12Z)-O(9S,10R)); PC(18:3(9Z,12Z,15Z)/18:1(9Z)-O(12,13)); PC(18:3(9Z,12Z,15Z)/18:2(10E,12Z)+=O(9)); PC(18:3(9Z,12Z,15Z)/18:2(9Z,11E)+=O(13)); PC(18:3(9Z,12Z,15Z)/18:3(10,12,15)-OH(9)); PC(18:3(9Z,12Z,15Z)/18:3(9,11,15)-OH(13)); PC(18:3(9Z,12Z,15Z)/19:0); PC(18:3(9Z,12Z,15Z)/19:1(9Z)); PC(18:3(9Z,12Z,15Z)/20:3(5Z,11Z,14Z)-O(8,9)); PC(18:3(9Z,12Z,15Z)/20:3(5Z,8Z,11Z)-O(14R,15S)); PC(18:3(9Z,12Z,15Z)/20:3(5Z,8Z,14Z)-O(11S,12R)); PC(18:3(9Z,12Z,15Z)/20:3(6,8,11)-OH(5)); PC(18:3(9Z,12Z,15Z)/20:3(8Z,11Z,14Z)-2OH(5,6)); PC(18:3(9Z,12Z,15Z)/20:3(8Z,11Z,14Z)-O(5,6)); PC(18:3(9Z,12Z,15Z)/20:4(5E,8Z,12Z,14Z)-OH(11R)); PC(18:3(9Z,12Z,15Z)/20:4(5Z,7E,11Z,14Z)-OH(9)); PC(18:3(9Z,12Z,15Z)/20:4(5Z,8Z,10E,14Z)-OH(12S)); PC(18:3(9Z,12Z,15Z)/20:4(5Z,8Z,11Z,13E)+=O(15)); PC(18:3(9Z,12Z,15Z)/20:4(5Z,8Z,11Z,13E)-OH(15S)); PC(18:3(9Z,12Z,15Z)/20:4(5Z,8Z,11Z,14Z)-OH(16R)); PC(18:3(9Z,12Z,15Z)/20:4(5Z,8Z,11Z,14Z)-OH(17)); PC(18:3(9Z,12Z,15Z)/20:4(5Z,8Z,11Z,14Z)-OH(18R)); PC(18:3(9Z,12Z,15Z)/20:4(5Z,8Z,11Z,14Z)-OH(19S)); PC(18:3(9Z,12Z,15Z)/20:4(5Z,8Z,11Z,14Z)-OH(20)); PC(18:3(9Z,12Z,15Z)/20:4(6E,8Z,11Z,13E)-2OH(5S,15S)); PC(18:3(9Z,12Z,15Z)/20:4(6E,8Z,11Z,14Z)+=O(5)); PC(18:3(9Z,12Z,15Z)/20:4(6E,8Z,11Z,14Z)-OH(5S)); PC(18:3(9Z,12Z,15Z)/20:4(6Z,8E,10E,14Z)-2OH(5S,12R)); PC(18:3(9Z,12Z,15Z)/20:4(7E,9E,11Z,13E)-3OH(5S,6R,15S)); PC(18:3(9Z,12Z,15Z)/20:4(8Z,11Z,14Z,17Z)-2OH(5S,6R)); PC(18:3(9Z,12Z,15Z)/20:5(5Z,8Z,10E,14Z,17Z)-OH(12)); PC(18:3(9Z,12Z,15Z)/20:5(5Z,8Z,11Z,14Z,16E)-OH(18)); PC(18:3(9Z,12Z,15Z)/20:5(5Z,8Z,11Z,14Z,16E)-OH(18R)); PC(18:3(9Z,12Z,15Z)/20:5(6E,8Z,11Z,14Z,17Z)-OH(5)); PC(18:3(9Z,12Z,15Z)/20:5(7Z,9Z,11E,13E,17Z)-3OH(5,6,15)); PC(18:3(9Z,12Z,15Z)/22:5(4Z,7Z,10Z,13Z,19Z)-O(16,17)); PC(18:3(9Z,12Z,15Z)/22:6(4Z,7Z,10Z,12E,16Z,19Z)-OH(14)); PC(18:3(9Z,12Z,15Z)/22:6(4Z,7Z,10Z,13E,15E,19Z)-OH(17)); PC(18:3(9Z,12Z,15Z)/22:6(4Z,7Z,11E,13Z,15E,19Z)-2OH(10S,17)); PC(18:3(9Z,12Z,15Z)/22:6(4Z,8Z,10Z,13Z,16Z,19Z)-OH(7)); PC(18:3(9Z,12Z,15Z)/22:6(5Z,7Z,10Z,13Z,16Z,19Z)-OH(4)); PC(18:3(9Z,12Z,15Z)/22:6(5Z,8E,10Z,13Z,15E,19Z)-2OH(7S, 17S)); PC(18:3(9Z,12Z,15Z)/5-iso PGF2VI); PC(18:3(9Z,12Z,15Z)/6 keto-PGF1alpha); PC(18:3(9Z,12Z,15Z)/LTE4); PC(18:3(9Z,12Z,15Z)/PGD1); PC(18:3(9Z,12Z,15Z)/PGD2); PC(18:3(9Z,12Z,15Z)/PGE1); PC(18:3(9Z,12Z,15Z)/PGE2); PC(18:3(9Z,12Z,15Z)/PGF1alpha); PC(18:3(9Z,12Z,15Z)/PGF2alpha); PC(18:3(9Z,12Z,15Z)/PGJ2); PC(18:3(9Z,12Z,15Z)/TXB2); PC(18:4(6Z,9Z,12Z,15Z)/18:1(12Z)-2OH(9,10)); PC(18:4(6Z,9Z,12Z,15Z)/18:1(12Z)-O(9S,10R)); PC(18:4(6Z,9Z,12Z,15Z)/18:1(9Z)-O(12,13)); PC(18:4(6Z,9Z,12Z,15Z)/18:2(10E,12Z)+=O(9)); PC(18:4(6Z,9Z,12Z,15Z)/18:2(9Z,11E)+=O(13)); PC(18:4(6Z,9Z,12Z,15Z)/18:3(10,12,15)-OH(9)); PC(18:4(6Z,9Z,12Z,15Z)/18:3(9,11,15)-OH(13)); PC(18:4(6Z,9Z,12Z,15Z)/20:3(5Z,11Z,14Z)-O(8,9)); PC(18:4(6Z,9Z,12Z,15Z)/20:3(5Z,8Z,11Z)-O(14R,15S)); PC(18:4(6Z,9Z,12Z,15Z)/20:3(5Z,8Z,14Z)-O(11S,12R)); PC(18:4(6Z,9Z,12Z,15Z)/20:3(6,8,11)-OH(5)); PC(18:4(6Z,9Z,12Z,15Z)/20:3(8Z,11Z,14Z)-2OH(5,6)); PC(18:4(6Z,9Z,12Z,15Z)/20:3(8Z,11Z,14Z)-O(5,6)); PC(18:4(6Z,9Z,12Z,15Z)/20:4(5E,8Z,12Z,14Z)-OH(11R)); PC(18:4(6Z,9Z,12Z,15Z)/20:4(5Z,7E,11Z,14Z)-OH(9)); PC(18:4(6Z,9Z,12Z,15Z)/20:4(5Z,8Z,10E,14Z)-OH(12S)); PC(18:4(6Z,9Z,12Z,15Z)/20:4(5Z,8Z,11Z,13E)+=O(15)); PC(18:4(6Z,9Z,12Z,15Z)/20:4(5Z,8Z,11Z,13E)-OH(15S)); PC(18:4(6Z,9Z,12Z,15Z)/20:4(5Z,8Z,11Z,14Z)-OH(16R)); PC(18:4(6Z,9Z,12Z,15Z)/20:4(5Z,8Z,11Z,14Z)-OH(17)); PC(18:4(6Z,9Z,12Z,15Z)/20:4(5Z,8Z,11Z,14Z)-OH(18R)); PC(18:4(6Z,9Z,12Z,15Z)/20:4(5Z,8Z,11Z,14Z)-OH(19S)); PC(18:4(6Z,9Z,12Z,15Z)/20:4(5Z,8Z,11Z,14Z)-OH(20)); PC(18:4(6Z,9Z,12Z,15Z)/20:4(6E,8Z,11Z,13E)-2OH(5S,15S)); PC(18:4(6Z,9Z,12Z,15Z)/20:4(6E,8Z,11Z,14Z)+=O(5)); PC(18:4(6Z,9Z,12Z,15Z)/20:4(6E,8Z,11Z,14Z)-OH(5S)); PC(18:4(6Z,9Z,12Z,15Z)/20:4(6Z,8E,10E,14Z)-2OH(5S,12R)); PC(18:4(6Z,9Z,12Z,15Z)/20:4(7E,9E,11Z,13E)-3OH(5S,6R,15S)); PC(18:4(6Z,9Z,12Z,15Z)/20:4(8Z,11Z,14Z,17Z)-2OH(5S,6R)); PC(18:4(6Z,9Z,12Z,15Z)/20:5(5Z,8Z,10E,14Z,17Z)-OH(12)); PC(18:4(6Z,9Z,12Z,15Z)/20:5(5Z,8Z,11Z,14Z,16E)-OH(18)); PC(18:4(6Z,9Z,12Z,15Z)/20:5(5Z,8Z,11Z,14Z,16E)-OH(18R)); PC(18:4(6Z,9Z,12Z,15Z)/20:5(6E,8Z,11Z,14Z,17Z)-OH(5)); PC(18:4(6Z,9Z,12Z,15Z)/20:5(7Z,9Z,11E,13E,17Z)-3OH(5,6,15)); PC(18:4(6Z,9Z,12Z,15Z)/22:5(4Z,7Z,10Z,13Z,19Z)-O(16,17)); PC(18:4(6Z,9Z,12Z,15Z)/22:6(4Z,7Z,10Z,12E,16Z,19Z)-OH(14)); PC(18:4(6Z,9Z,12Z,15Z)/22:6(4Z,7Z,10Z,13E,15E,19Z)-OH(17)); PC(18:4(6Z,9Z,12Z,15Z)/22:6(4Z,7Z,11E,13Z,15E,19Z)-2OH(10S,17)); PC(18:4(6Z,9Z,12Z,15Z)/22:6(4Z,8Z,10Z,13Z,16Z,19Z)-OH(7)); PC(18:4(6Z,9Z,12Z,15Z)/22:6(5Z,7Z,10Z,13Z,16Z,19Z)-OH(4)); PC(18:4(6Z,9Z,12Z,15Z)/22:6(5Z,8E,10Z,13Z,15E,19Z)-2OH(7S, 17S)); PC(18:4(6Z,9Z,12Z,15Z)/5-iso PGF2VI); PC(18:4(6Z,9Z,12Z,15Z)/6 keto-PGF1alpha); PC(18:4(6Z,9Z,12Z,15Z)/LTE4); PC(18:4(6Z,9Z,12Z,15Z)/PGD1); PC(18:4(6Z,9Z,12Z,15Z)/PGD2); PC(18:4(6Z,9Z,12Z,15Z)/PGE1); PC(18:4(6Z,9Z,12Z,15Z)/PGE2); PC(18:4(6Z,9Z,12Z,15Z)/PGF1alpha); PC(18:4(6Z,9Z,12Z,15Z)/PGF2alpha); PC(18:4(6Z,9Z,12Z,15Z)/PGJ2); PC(18:4(6Z,9Z,12Z,15Z)/TXB2); PC(20:0/18:1(12Z)-2OH(9,10)); PC(20:0/18:1(12Z)-O(9S,10R)); PC(20:0/18:1(9Z)-O(12,13)); PC(20:0/18:2(10E,12Z)+=O(9)); PC(20:0/18:2(9Z,11E)+=O(13)); PC(20:0/18:3(10,12,15)-OH(9)); PC(20:0/18:3(9,11,15)-OH(13)); PC(20:0/20:3(5Z,11Z,14Z)-O(8,9)); PC(20:0/20:3(5Z,8Z,11Z)-O(14R,15S)); PC(20:0/20:3(5Z,8Z,14Z)-O(11S,12R)); PC(20:0/20:3(6,8,11)-OH(5)); PC(20:0/20:3(8Z,11Z,14Z)-2OH(5,6)); PC(20:0/20:3(8Z,11Z,14Z)-O(5,6)); PC(20:0/20:4(5E,8Z,12Z,14Z)-OH(11R)); PC(20:0/20:4(5Z,7E,11Z,14Z)-OH(9)); PC(20:0/20:4(5Z,8Z,10E,14Z)-OH(12S)); PC(20:0/20:4(5Z,8Z,11Z,13E)+=O(15)); PC(20:0/20:4(5Z,8Z,11Z,13E)-OH(15S)); PC(20:0/20:4(5Z,8Z,11Z,14Z)-OH(16R)); PC(20:0/20:4(5Z,8Z,11Z,14Z)-OH(17)); PC(20:0/20:4(5Z,8Z,11Z,14Z)-OH(18R)); PC(20:0/20:4(5Z,8Z,11Z,14Z)-OH(19S)); PC(20:0/20:4(5Z,8Z,11Z,14Z)-OH(20)); PC(20:0/20:4(6E,8Z,11Z,13E)-2OH(5S,15S)); PC(20:0/20:4(6E,8Z,11Z,14Z)+=O(5)); PC(20:0/20:4(6E,8Z,11Z,14Z)-OH(5S)); PC(20:0/20:4(6Z,8E,10E,14Z)-2OH(5S,12R)); PC(20:0/20:4(7E,9E,11Z,13E)-3OH(5S,6R,15S)); PC(20:0/20:4(8Z,11Z,14Z,17Z)-2OH(5S,6R)); PC(20:0/20:5(5Z,8Z,10E,14Z,17Z)-OH(12)); PC(20:0/20:5(5Z,8Z,11Z,14Z,16E)-OH(18)); PC(20:0/20:5(5Z,8Z,11Z,14Z,16E)-OH(18R)); PC(20:0/20:5(6E,8Z,11Z,14Z,17Z)-OH(5)); PC(20:0/20:5(7Z,9Z,11E,13E,17Z)-3OH(5,6,15)); PC(20:0/22:5(4Z,7Z,10Z,13Z,19Z)-O(16,17)); PC(20:0/22:6(4Z,7Z,10Z,12E,16Z,19Z)-OH(14)); PC(20:0/22:6(4Z,7Z,10Z,13E,15E,19Z)-OH(17)); PC(20:0/22:6(4Z,7Z,11E,13Z,15E,19Z)-2OH(10S,17)); PC(20:0/22:6(4Z,8Z,10Z,13Z,16Z,19Z)-OH(7)); PC(20:0/22:6(5Z,7Z,10Z,13Z,16Z,19Z)-OH(4)); PC(20:0/22:6(5Z,8E,10Z,13Z,15E,19Z)-2OH(7S, 17S)); PC(20:0/5-iso PGF2VI); PC(20:0/6 keto-PGF1alpha); PC(20:0/LTE4); PC(20:0/PGD1); PC(20:0/PGD2); PC(20:0/PGE1); PC(20:0/PGE2); PC(20:0/PGF1alpha); PC(20:0/PGF2alpha)

Protein: Probable phospholipid-transporting ATPase IB (gene ATP8A2, UniProt Q9NTI2, HMDBP01247, locus 13q12); also called ATPase class I type 8A member 2, ML-1 (part 5 of 22)